Lipoic acid metabolism in an organism or community that the file does not name
Subsystem of 1496.3072.PATRIC.KEGGprot.bhi (csbl/cdifficile_diet_interactions), a genome-scale metabolic model of an organism or community that the file does not name. It holds 3 reactions and 4 genes.
The model file names no subsystems; reactions are grouped by the subsystem or pathway that their identifiers have in BiGG, VMH, KEGG or MetaCyc, so a group may be only a fragment of its pathway.
The model names genes by KEGG entries, such as bdo:EL88_08185. These are probably homologs, not this organism's own genes.

reaction | equation | compartment | EC | gene rule | PMID
rxn07580_c: octanoyl-[acp]:protein N6-octanoyltransferase | Apoprotein + Octanoyl-ACP <-> Protein N6-(octanoyl)lysine + H+ + ACP | cytosol | 2.3.1.181 | bdo:EL88_08185 | -
rxn15699_c: ATP:lipoate adenylyltransferase | ATP + (R)-Lipoic acid -> PPi + Lipoyl-AMP | cytosol | 2.7.7.63 | cdf:CD630_07330 or cdc:CD196_0047 or cdc:CD196_1577 | -
rxn07585_c: rxn07585 | Lipoyl-AMP + Apoprotein <-> Protein N6-(lipoyl)lysine + AMP + 2 H+ | cytosol | 2.7.7.63 | cdf:CD630_07330 or cdc:CD196_0047 or cdc:CD196_1577 | -

Genes: bdo:EL88_08185, cdf:CD630_07330, cdc:CD196_0047, cdc:CD196_1577